Pathway: Arginine and proline metabolism - Metallosphaera sedula MJ1HA
KEGG pathway memj00330
Organism: Metallosphaera sedula MJ1HA (Prokaryotes > Archaea > Thermoproteota > Metallosphaera)
Genes are placed on KEGG's reference pathway by orthology. The organism may not use every step.
Class: Metabolism > Amino acid metabolism

[Polyamine biosynthesis, arginine => agmatine => putrescine => spermidine (module M00133, partly present)]
1) L-Arginine => Agmatine. Reaction R00566. No gene is listed for this step.
2) Agmatine => Putrescine. Agmatine + H2O <=> Putrescine + Urea (R01157, EC 3.5.3.11). Catalysed by agmatinase: MJ1HA_0601, MJ1HA_2533.
3) New starting compound: S-Adenosyl-L-methionine => S-Adenosylmethioninamine. S-Adenosyl-L-methionine + H+ <=> S-Adenosylmethioninamine + CO2 (R00178, EC 4.1.1.50). Catalysed by S-adenosylmethionine decarboxylase: MJ1HA_1872, MJ1HA_2204.
4) S-Adenosylmethioninamine + Putrescine => Spermidine. S-Adenosylmethioninamine + Putrescine <=> 5'-Methylthioadenosine + Spermidine (R01920, EC 2.5.1.16). Catalysed by spermidine synthase: MJ1HA_2574.

[Further reactions]
(S)-1-Pyrroline-5-carboxylate <=> L-Proline. L-Proline + NADP+ <=> (S)-1-Pyrroline-5-carboxylate + NADPH + H+ (R01251, EC 1.5.1.2). Catalysed by pyrroline-5-carboxylate reductase: MJ1HA_1070.
(S)-1-Pyrroline-5-carboxylate <=> L-Proline. L-Proline + NAD+ <=> (S)-1-Pyrroline-5-carboxylate + NADH + H+ (R01248, EC 1.5.1.2). Catalysed by pyrroline-5-carboxylate reductase: MJ1HA_1070.
L-Glutamate 5-semialdehyde => L-Glutamate. L-Glutamate 5-semialdehyde + NADP+ + H2O <=> L-Glutamate + NADPH + H+ (R13148, EC 1.2.1.88). Catalysed by 1-pyrroline-5-carboxylate dehydrogenase: MJ1HA_0461.
N-Methylhydantoin <=> N-Carbamoylsarcosine. ATP + N-Methylhydantoin + 2 H2O <=> ADP + Orthophosphate + N-Carbamoylsarcosine (R03187, EC 3.5.2.14). Catalysed by N-methylhydantoinase A: MJ1HA_1257; N-methylhydantoinase B: MJ1HA_1258.
L-Glutamate 5-semialdehyde => L-Glutamate. L-Glutamate 5-semialdehyde + NAD+ + H2O <=> L-Glutamate + NADH + H+ (R00245, EC 1.2.1.88). Catalysed by 1-pyrroline-5-carboxylate dehydrogenase: MJ1HA_0461.
(S)-1-Pyrroline-5-carboxylate => L-Glutamate. (S)-1-Pyrroline-5-carboxylate + NAD+ + 2 H2O <=> L-Glutamate + NADH + H+ (R00707, EC 1.2.1.88). Catalysed by 1-pyrroline-5-carboxylate dehydrogenase: MJ1HA_0461.
L-1-Pyrroline-3-hydroxy-5-carboxylate => Hydroxyproline. Hydroxyproline + NAD+ <=> L-1-Pyrroline-3-hydroxy-5-carboxylate + NADH + H+ (R03291, EC 1.5.1.2). Catalysed by pyrroline-5-carboxylate reductase: MJ1HA_1070.
L-1-Pyrroline-3-hydroxy-5-carboxylate => Hydroxyproline. Hydroxyproline + NADP+ <=> L-1-Pyrroline-3-hydroxy-5-carboxylate + NADPH + H+ (R03293, EC 1.5.1.2). Catalysed by pyrroline-5-carboxylate reductase: MJ1HA_1070.
L-4-Hydroxyglutamate semialdehyde => L-erythro-4-Hydroxyglutamate. L-erythro-4-Hydroxyglutamate + NADH + H+ <=> L-4-Hydroxyglutamate semialdehyde + NAD+ + H2O (R05051, EC 1.2.1.88). Catalysed by 1-pyrroline-5-carboxylate dehydrogenase: MJ1HA_0461.
L-erythro-4-Hydroxyglutamate => (4R)-4-Hydroxy-2-oxoglutarate. L-erythro-4-Hydroxyglutamate + 2-Oxoglutarate <=> (4R)-4-Hydroxy-2-oxoglutarate + L-Glutamate (R05052, EC 2.6.1.1). Catalysed by aspartate aminotransferase: MJ1HA_1917.
L-1-Pyrroline-3-hydroxy-5-carboxylate => L-erythro-4-Hydroxyglutamate. L-1-Pyrroline-3-hydroxy-5-carboxylate + NAD+ + 2 H2O <=> L-erythro-4-Hydroxyglutamate + NADH + H+ (R04444, EC 1.2.1.88). Catalysed by 1-pyrroline-5-carboxylate dehydrogenase: MJ1HA_0461.
L-1-Pyrroline-3-hydroxy-5-carboxylate => L-erythro-4-Hydroxyglutamate. L-1-Pyrroline-3-hydroxy-5-carboxylate + NADP+ + 2 H2O <=> L-erythro-4-Hydroxyglutamate + NADPH + H+ (R04445, EC 1.2.1.88). Catalysed by 1-pyrroline-5-carboxylate dehydrogenase: MJ1HA_0461.
